De Novo Triacylglycerol Biosynthesis TG(16:1(9Z)/16:1(9Z)/20:5(5Z,8Z,11Z,14Z,17Z)) (SMP0021330, PW022205)

Organism: Homo sapiens
Category: Metabolite Pathway / Metabolic

Summary:
A triglyceride (TG, triacylglycerol, TAG, or triacylglyceride) is an ester derived from glycerol and three fatty acids. Triglycerides are the main constituents of body fat in humans and other animals, as well as vegetable fat. They are also present in the blood to enable the bidirectional transference of adipose fat and blood glucose from the liver, and are a major component of human skin oils. (Wikipedia) De novo biosynthesis of triglycerides is also known as the phosphatidic acid pathway, and it is mainly associated with the liver and adipose tissue. All membrane-localized enzymes are coloured dark green in the image. First, dihydroxyacetone phosphate (or glycerone phosphate) from glycolysis is used by the cytosolic enzyme glycerol-3-phosphate dehydrogenase [NAD(+)] to synthesize sn-glycerol 3-phosphate. Second, the mitochondrial outer membrane enzyme glycerol-3-phosphate acyltransferase esterifies an acyl-group to the sn-1 position of sn-glycerol 3-phosphate to form 1-acyl-sn-glycerol 3-phosphate (lysophosphatidic acid or LPA). The next three steps are localized to the endoplasmic reticulum membrane. The enzyme 1-acyl-sn-glycerol-3-phosphate acyltransferase converts LPA into phosphatidic acid (1,2-diacyl-sn-glycerol 3-phosphate) by esterifying an acyl-group to the sn-2 position of the glycerol backbone. Next, magnesium-dependent phosphatidate phosphatase catalyzes the conversion of phosphatidic acid into diacylglycerol. Last, the enzyme diacylglycerol O-acyltransferase synthesizes triacylglycerol from diacylglycerol and a fatty acyl-CoA.

Reactions and transport:
1. NADH + Dihydroxyacetone phosphate + Hydrogen Ion => NAD + Glycerol 3-phosphate; catalyst: Glycerol-3-phosphate dehydrogenase [NAD(+)], cytoplasmic (GPD1)
2. Palmitoleyl-CoA + Glycerol 3-phosphate => Coenzyme A + LPA(16:1(9Z)/0:0); catalyst: Glycerol-3-phosphate acyltransferase 1, mitochondrial (GPAM)
3. LPA(16:1(9Z)/0:0) + Palmitoleyl-CoA => Coenzyme A + PA(16:1(9Z)/16:1(9Z)); catalyst: 1-acyl-sn-glycerol-3-phosphate acyltransferase alpha (AGPAT1)
4. Water + PA(16:1(9Z)/16:1(9Z)) => DG(16:1(9Z)/16:1(9Z)/0:0) + Phosphate; catalyst: Phosphatidate phosphatase LPIN1 (LPIN1)
5. DG(16:1(9Z)/16:1(9Z)/0:0) + Eicosapentaenoyl-CoA => Coenzyme A + TG(16:1(9Z)/16:1(9Z)/20:5(5Z,8Z,11Z,14Z,17Z)); catalyst: Diacylglycerol O-acyltransferase 1 (DGAT1)

Linked pathways:
Glycolysis via Dihydroxyacetone phosphate

Proteins:
Glycerol-3-phosphate acyltransferase 1, mitochondrial (GPAM, Q9HCL2); Glycerol-3-phosphate dehydrogenase [NAD(+)], cytoplasmic (GPD1, P21695); 1-acyl-sn-glycerol-3-phosphate acyltransferase alpha (AGPAT1, Q99943); Diacylglycerol O-acyltransferase 1 (DGAT1, O75907); Phosphatidate phosphatase LPIN1 (LPIN1, Q14693)

Metabolites:
Coenzyme A; DG(16:1(9Z)/16:1(9Z)/0:0); Dihydroxyacetone phosphate; Eicosapentaenoyl-CoA; Glycerol 3-phosphate; Hydrogen Ion; LPA(16:1(9Z)/0:0); NAD; NADH; PA(16:1(9Z)/16:1(9Z)); Palmitoleyl-CoA; Phosphate; TG(16:1(9Z)/16:1(9Z)/20:5(5Z,8Z,11Z,14Z,17Z)); Water

References:
PMID 18238778, PMID 21873652, PMID 16214399, PMID 8944226, PMID 24549054, PMID 7772607, PMID 14702039, PMID 17974005